One subsystem of AGORA2 Enterococcus faecalis A 3 1, a genome-scale metabolic model of Enterococcus faecalis A 3 1, version 2.01: 7 reactions and 2 genes.

reaction | equation | compartment | EC | gene rule | PMID
Ferrochelatase, Cytosol | Fe2+ + Protoporphyrin → 2 H+ + Protoheme | cytosol | - | WU1_RS12805 | -
glutamate-1-semialdehyde aminotransferase | L-Glutamate 1-semialdehyde ⇌ 5-Amino-4-oxopentanoate | cytosol | 5.4.3.8 | - | -
Porphobilinogen Synthase | 2 5-Amino-4-oxopentanoate → 2 H2O + H+ + Porphobilinogen | cytosol | 4.2.1.24 | - | -
Hydroxymethylbilane Synthase | H2O + 4 Porphobilinogen → Hydroxymethylbilane + 4 Ammonium | cytosol | 2.5.1.61, 4.3.1.8 | - | -
Uroporphyrinogen-Iii Synthase | Hydroxymethylbilane → H2O + Uroporphyrinogen III | cytosol | 4.2.1.75 | - | -
Uroporphyrinogen Decarboxylase (Uroporphyrinogen Iii) | 4 H+ + Uroporphyrinogen III → 4 CO2 + Coproporphyrinogen III | cytosol | 4.1.1.37 | - | -
Coproporphyrinogen Oxidase (O2 Required) | Coproporphyrinogen III + 2 H+ + O2 → 2 CO2 + 2 H2O + Protoporphyrinogen IX | cytosol | 1.3.3.3 | WU1_RS10030 | -

Subsystem: Heme synthesis